One subsystem of KBase model GCF_000091125.1, a genome-scale metabolic model of Sphingobium indicum UT26S: 91 reactions and 15 genes.
The model file names no subsystems; reactions are grouped by the subsystem or pathway that their identifiers have in BiGG, VMH, KEGG or MetaCyc, so a group may be only a fragment of its pathway.

1. Lysophospholipase L1 (2-acylglycerophosphoethanolamine, n-C16:1) (periplasm), EC 3.1.1.5
   H2O + 1-Acyl-sn-glycero-3-phosphoethanolamine hexadec-9-enoyl <=> H+ + Glycerophosphoethanolamine + hexadecenoate  (cytosol)
   Genes: SJA_RS11600

2. Lysophospholipase L2 (2-acylglycerophosphoethanolamine, n-C12:0), EC 3.1.1.5
   H2O + 2-Acyl-sn-glycero-3-phosphoethanolamine dodecanoyl <=> H+ + Glycerophosphoethanolamine + ddca  (cytosol)
   Genes: SJA_RS11600

3. Lysophospholipase L1 (2-acylglycerophosphoethanolamine, n-C18:1) (periplasm), EC 3.1.1.5
   H2O + L-2-Lysophosphatidylethanolamine <=> H+ + Glycerophosphoethanolamine + octadecenoate  (cytosol)
   Genes: SJA_RS11600

4. Lysophospholipase L2 (2-acylglycerophosphoethanolamine, n-C16:0), EC 3.1.1.5
   H2O + 2-Acyl-sn-glycero-3-phosphoethanolamine (n-C16:0) <=> H+ + Palmitate + Glycerophosphoethanolamine  (cytosol)
   Genes: SJA_RS11600

5. Lysophospholipase L1 (2-acylglycerophosphotidate, n-C16:0) (periplasm), EC 3.1.1.5
   H2O + 1-hexadecanoyl-sn-glycerol 3-phosphate <=> 2 H+ + Glycerol-3-phosphate + Palmitate  (cytosol)
   Genes: SJA_RS11600

6. Lysophospholipase L2 (2-acylglycerophosphotidate, n-C12:0), EC 3.1.1.5
   H2O + 2-dodecanoyl-sn-glycerol 3-phosphate <=> 2 H+ + Glycerol-3-phosphate + ddca  (cytosol)
   Genes: SJA_RS11600

7. Lysophospholipase L1 (2-acylglycerophosphotidate, n-C12:0) (periplasm), EC 3.1.1.5
   H2O + 1-dodecanoyl-sn-glycerol 3-phosphate <=> H+ + Glycerol-3-phosphate + ddca  (cytosol)
   Genes: SJA_RS11600

8. Lysophospholipase L2 (2-acylglycerophosphotidate, n-C18:1), EC 3.1.1.5
   H2O + 2-octadec-11-enoyl-sn-glycerol 3-phosphate <=> 2 H+ + Glycerol-3-phosphate + octadecenoate  (cytosol)
   Genes: SJA_RS11600

9. Lysophospholipase L1 (2-acylglycerophosphotidate, n-C18:1) (periplasm), EC 3.1.1.5
   H2O + 1-octadec-11-enoyl-sn-glycerol 3-phosphate <=> 2 H+ + Glycerol-3-phosphate + octadecenoate  (cytosol)
   Genes: SJA_RS11600

10. sn-Glycerol-3-phosphate:NADP+ 2-oxidoreductase, EC 1.1.1.94
   NADP + Glycerol-3-phosphate <=> NADPH + H+ + Glycerone-phosphate  (cytosol)
   Genes: SJA_RS01530

11. sn-Glycerol-3-phosphate:NAD+ 2-oxidoreductase, EC 1.1.1.8, 1.1.1.94
   NAD + Glycerol-3-phosphate <=> NADH + H+ + Glycerone-phosphate  (cytosol)
   Genes: SJA_RS01530

12. sn-Glycerol-3-phosphate:(acceptor) 2-oxidoreductase, EC 1.1.5.3, 1.1.99.5
   FAD + H+ + Glycerol-3-phosphate <=> Glycerone-phosphate + FADH2  (cytosol)
   Genes: SJA_RS03430

13. glycerol-3-phosphate acyltransferase (C18:0), EC 2.3.1.15
   H+ + Glycerol-3-phosphate + Octadecanoyl-ACP => ACP + 1-octadecanoyl-sn-glycerol 3-phosphate  (cytosol)
   Genes: plsX and plsY

14. Lysophospholipase L1 (2-acylglycerophosphotidate, n-C18:0) (periplasm), EC 3.1.1.5
   H2O + 1-octadecanoyl-sn-glycerol 3-phosphate <=> H+ + Glycerol-3-phosphate + ocdca  (cytosol)
   Genes: SJA_RS11600

15. Phosphatidylglycerol synthase (n-C16:0), EC 2.7.8.5
   Glycerol-3-phosphate + CDP-1,2-dihexadecanoylglycerol <=> CMP + Phosphatidylglycerophosphate dihexadecanoyl  (cytosol)
   Genes: pgsA

16. Phosphatidylglycerol synthase (n-C18:1), EC 2.7.8.5
   Glycerol-3-phosphate + CDP-1,2-dioctadec-11-enoylglycerol <=> CMP + Phosphatidylglycerophosphate dioctadec-11-enoyl  (cytosol)
   Genes: pgsA

17. Lysophospholipase L2 (2-acylglycerophosphotidate, n-C18:0), EC 3.1.1.5
   H2O + 2-octadecanoyl-sn-glycerol 3-phosphate <=> 2 H+ + Glycerol-3-phosphate + ocdca  (cytosol)
   Genes: SJA_RS11600

18. Lysophospholipase L2 (2-acylglycerophosphotidate, n-C16:1), EC 3.1.1.5
   H2O + 2-hexadec-9-enoyl-sn-glycerol 3-phosphate <=> 2 H+ + Glycerol-3-phosphate + hexadecenoate  (cytosol)
   Genes: SJA_RS11600

19. glycerol-3-phosphate acyltransferase (C12:0), EC 2.3.1.15
   Glycerol-3-phosphate + Dodecanoyl-ACP => ACP + 1-dodecanoyl-sn-glycerol 3-phosphate  (cytosol)
   Genes: plsY and plsX

20. 1-tetradecanoyl-sn-glycerol 3-phosphate O-acyltransferase (n-C12:0), EC 2.3.1.51
   H+ + Dodecanoyl-ACP + 1-dodecanoyl-sn-glycerol 3-phosphate => ACP + 1,2-didodecanoyl-sn-glycerol 3-phosphate  (cytosol)
   Genes: SJA_RS09715 and SJA_RS10790 and SJA_RS00605

21. CDP-diacylglycerol synthetase (n-C12:0), EC 2.7.7.41
   CTP + 1,2-didodecanoyl-sn-glycerol 3-phosphate <=> PPi + H+ + CDP-1,2-didodecanoylglycerol  (cytosol)
   Genes: SJA_RS11440 and SJA_RS15180

22. Phosphatidylserine syntase (n-C12:0), EC 2.7.8.8
   L-Serine + CDP-1,2-didodecanoylglycerol => CMP + 2 H+ + phosphatidylserine didodecanoyl  (cytosol)
   Genes: SJA_RS11475

23. Phosphatidylserine decarboxylase (n-C12:0), EC 4.1.1.65
   2 H+ + phosphatidylserine didodecanoyl <=> CO2 + phosphatidylethanolamine didodecanoyl  (cytosol)
   Genes: SJA_RS11480

24. Phosphatidylglycerol synthase (n-C12:0), EC 2.7.8.5
   Glycerol-3-phosphate + CDP-1,2-didodecanoylglycerol <=> CMP + Phosphatidylglycerophosphate didodecanoyl  (cytosol)
   Genes: pgsA

25. Phosphatidylglycerol synthase (n-C18:0), EC 2.7.8.5
   Glycerol-3-phosphate + CDP-1,2-dioctadecanoylglycerol <=> CMP + Phosphatidylglycerophosphate dioctadecanoyl  (cytosol)
   Genes: pgsA

26. phosphatidylglycerol phosphate phosphatase (n-C18:0), EC 3.1.3.27
   H2O + Phosphatidylglycerophosphate dioctadecanoyl => Phosphate + H+ + Phosphatidylglycerol dioctadecanoyl  (cytosol)

27. Lysophospholipase L2 (2-acylglycerophosphotidate, n-C16:0), EC 3.1.1.5
   H2O + 2-hexadecanoyl-sn-glycerol 3-phosphate <=> 2 H+ + Glycerol-3-phosphate + Palmitate  (cytosol)
   Genes: SJA_RS11600

28. glycerol-3-phosphate acyltransferase (C14:0), EC 2.3.1.15
   Glycerol-3-phosphate + Myristoyl-ACP => ACP + 1-tetradecanoyl-sn-glycerol 3-phosphate  (cytosol)
   Genes: plsX and plsY

29. 1-tetradecanoyl-sn-glycerol 3-phosphate O-acyltransferase (n-C14:0), EC 2.3.1.51
   H+ + Myristoyl-ACP + 1-tetradecanoyl-sn-glycerol 3-phosphate => ACP + 1,2-ditetradecanoyl-sn-glycerol 3-phosphate  (cytosol)
   Genes: SJA_RS00605 and SJA_RS09715 and SJA_RS10790

30. CDP-diacylglycerol synthetase (n-C14:0), EC 2.7.7.41
   CTP + 1,2-ditetradecanoyl-sn-glycerol 3-phosphate <=> PPi + H+ + CDP-1,2-ditetradecanoylglycerol  (cytosol)
   Genes: SJA_RS11440 and SJA_RS15180

31. Phosphatidylserine syntase (n-C14:0), EC 2.7.8.8
   L-Serine + CDP-1,2-ditetradecanoylglycerol => CMP + 2 H+ + phosphatidylserine ditetradecanoyl  (cytosol)
   Genes: SJA_RS11475

32. Phosphatidylserine decarboxylase (n-C14:0), EC 4.1.1.65
   2 H+ + phosphatidylserine ditetradecanoyl <=> CO2 + phosphatidylethanolamine ditetradecanoyl  (cytosol)
   Genes: SJA_RS11480

33. Phosphatidylglycerol synthase (n-C14:0), EC 2.7.8.5
   Glycerol-3-phosphate + CDP-1,2-ditetradecanoylglycerol <=> CMP + Phosphatidylglycerophosphate ditetradecanoyl  (cytosol)
   Genes: pgsA

34. Lysophospholipase L1 (2-acylglycerophosphotidate, n-C14:0) (periplasm), EC 3.1.1.5
   H2O + 1-tetradecanoyl-sn-glycerol 3-phosphate <=> H+ + Glycerol-3-phosphate + Myristic acid  (cytosol)
   Genes: SJA_RS11600

35. glycerol-3-phosphate acyltransferase (C18:1), EC 2.3.1.15
   2 H+ + Glycerol-3-phosphate + Octadecenoyl-ACP => ACP + 1-octadec-11-enoyl-sn-glycerol 3-phosphate  (cytosol)
   Genes: plsY and plsX

36. 1-octadec-7-enoyl-sn-glycerol 3-phosphate O-acyltransferase (n-C18:1), EC 2.3.1.51
   H+ + Octadecenoyl-ACP + 1-octadec-11-enoyl-sn-glycerol 3-phosphate => ACP + 1,2-dioctadec-11-enoyl-sn-glycerol 3-phosphate  (cytosol)
   Genes: SJA_RS09715 and SJA_RS10790 and SJA_RS00605

37. CDP-diacylglycerol synthetase (n-C18:1), EC 2.7.7.41
   CTP + 1,2-dioctadec-11-enoyl-sn-glycerol 3-phosphate <=> PPi + H+ + CDP-1,2-dioctadec-11-enoylglycerol  (cytosol)
   Genes: SJA_RS11440 and SJA_RS15180

38. Phosphatidylserine syntase (n-C18:1), EC 2.7.8.8
   L-Serine + CDP-1,2-dioctadec-11-enoylglycerol => CMP + 2 H+ + phosphatidylserine dioctadec-11-enoyl  (cytosol)
   Genes: SJA_RS11475

39. Phosphatidylserine decarboxylase (n-C18:1), EC 4.1.1.65
   2 H+ + phosphatidylserine dioctadec-11-enoyl <=> CO2 + phosphatidylethanolamine dioctadec-11-enoyl  (cytosol)
   Genes: SJA_RS11480

40. Phosphatidylglycerol synthase (n-C14:1), EC 2.7.8.5
   Glycerol-3-phosphate + CDP-1,2-ditetradec-7-enoylglycerol <=> CMP + Phosphatidylglycerophosphate ditetradec-7-enoyl  (cytosol)
   Genes: pgsA

41. Lysophospholipase L2 (2-acylglycerophosphotidate, n-C14:0), EC 3.1.1.5
   H2O + 2-tetradecanoyl-sn-glycerol 3-phosphate <=> 2 H+ + Glycerol-3-phosphate + Myristic acid  (cytosol)
   Genes: SJA_RS11600

42. glycerol-3-phosphate acyltransferase (C14:1), EC 2.3.1.15
   2 H+ + Glycerol-3-phosphate + Tetradecenoyl-ACP => ACP + 1-tetradec-7-enoyl-sn-glycerol 3-phosphate  (cytosol)
   Genes: plsY and plsX

43. Lysophospholipase L1 (2-acylglycerophosphotidate, n-C14:1) (periplasm), EC 3.1.1.5
   H2O + 1-tetradec-7-enoyl-sn-glycerol 3-phosphate => 2 H+ + Glycerol-3-phosphate + tetradecenoate  (cytosol)
   Genes: SJA_RS11600

44. glycerol-3-phosphate acyltransferase (C16:1), EC 2.3.1.15
   2 H+ + Glycerol-3-phosphate + Hexadecenoyl-ACP => ACP + 1-hexadec-9-enoyl-sn-glycerol 3-phosphate  (cytosol)
   Genes: plsY and plsX

45. 1-hexadec-7-enoyl-sn-glycerol 3-phosphate O-acyltransferase (n-C16:1), EC 2.3.1.51
   H+ + Hexadecenoyl-ACP + 1-hexadec-9-enoyl-sn-glycerol 3-phosphate => ACP + 1,2-dihexadec-9-enoyl-sn-glycerol 3-phosphate  (cytosol)
   Genes: SJA_RS00605 and SJA_RS09715 and SJA_RS10790

46. CDP-diacylglycerol synthetase (n-C16:1), EC 2.7.7.41
   CTP + 1,2-dihexadec-9-enoyl-sn-glycerol 3-phosphate <=> PPi + H+ + CDP-1,2-dihexadec-9-enoylglycerol  (cytosol)
   Genes: SJA_RS11440 and SJA_RS15180

47. Phosphatidylserine syntase (n-C16:1), EC 2.7.8.8
   L-Serine + CDP-1,2-dihexadec-9-enoylglycerol => CMP + 2 H+ + phosphatidylserine dihexadec-9-enoyl  (cytosol)
   Genes: SJA_RS11475

48. Phosphatidylserine decarboxylase (n-C16:1), EC 4.1.1.65
   2 H+ + phosphatidylserine dihexadec-9-enoyl <=> CO2 + phosphatidylethanolamine dihexadec-9enoyl  (cytosol)
   Genes: SJA_RS11480

49. Phosphatidylglycerol synthase (n-C16:1), EC 2.7.8.5
   Glycerol-3-phosphate + CDP-1,2-dihexadec-9-enoylglycerol <=> CMP + Phosphatidylglycerophosphate dihexadec-9-enoyl  (cytosol)
   Genes: pgsA

50. Lysophospholipase L1 (2-acylglycerophosphotidate, n-C16:1) (periplasm), EC 3.1.1.5
   H2O + 1-hexadec-9-enoyl-sn-glycerol 3-phosphate <=> 2 H+ + Glycerol-3-phosphate + hexadecenoate  (cytosol)
   Genes: SJA_RS11600

51. glycerol-3-phosphate acyltransferase (C16:0), EC 2.3.1.15
   2 H+ + Glycerol-3-phosphate + Palmitoyl-ACP => ACP + 1-hexadecanoyl-sn-glycerol 3-phosphate  (cytosol)
   Genes: plsX and plsY

52. 1-hexadecanoyl-sn-glycerol 3-phosphate O-acyltransferase (n-C16:0), EC 2.3.1.51
   H+ + Palmitoyl-ACP + 1-hexadecanoyl-sn-glycerol 3-phosphate => ACP + 1,2-dihexadecanoyl-sn-glycerol 3-phosphate  (cytosol)
   Genes: SJA_RS00605 and SJA_RS09715 and SJA_RS10790

53. CDP-diacylglycerol synthetase (n-C16:0), EC 2.7.7.41
   CTP + 1,2-dihexadecanoyl-sn-glycerol 3-phosphate <=> PPi + H+ + CDP-1,2-dihexadecanoylglycerol  (cytosol)
   Genes: SJA_RS11440 and SJA_RS15180

54. Phosphatidylserine syntase (n-C16:0), EC 2.7.8.8
   L-Serine + CDP-1,2-dihexadecanoylglycerol => CMP + 2 H+ + phosphatidylserine dihexadecanoyl  (cytosol)
   Genes: SJA_RS11475

55. Phosphatidylserine decarboxylase (n-C16:0), EC 4.1.1.65
   2 H+ + phosphatidylserine dihexadecanoyl <=> CO2 + phosphatidylethanolamine dihexadecanoyl  (cytosol)
   Genes: SJA_RS11480

56. Lysophospholipase L1 (2-acylglycerophosphoglycerol, n-C16:1) (periplasm), EC 3.1.1.5
   H2O + 1-Acyl-sn-glycero-3-phosphoglycerol hexadec-9-enoyl <=> H+ + Glycerophosphoglycerol + hexadecenoate  (cytosol)
   Genes: SJA_RS11600

57. Glycerophosphodiester phosphodiesterase (Glycerophosphoglycerol), EC 3.1.4.46
   H2O + Glycerophosphoglycerol => H+ + Glycerol-3-phosphate + Glycerol  (cytosol)
   Genes: SJA_RS15255 and SJA_RS00405

58. Lysophospholipase L2 (2-acylglycerophosphoglycerol, n-C12:0), EC 3.1.1.5
   H2O + 2-Acyl-sn-glycero-3-phosphoglycerol dodecanoyl <=> H+ + ddca + Glycerophosphoglycerol  (cytosol)
   Genes: SJA_RS11600

59. Lysophospholipase L1 (2-acylglycerophosphoethanolamine, n-C12:0) (periplasm), EC 3.1.1.5
   H2O + 1-Acyl-sn-glycero-3-phosphoethanolamine dodecanoyl <=> H+ + Glycerophosphoethanolamine + ddca  (cytosol)
   Genes: SJA_RS11600

60. Lysophospholipase L2 (2-acylglycerophosphoethanolamine, n-C18:1), EC 3.1.1.5
   H2O + 2-Acyl-sn-glycero-3-phosphoethanolamine octadec-11-enoyl <=> H+ + Glycerophosphoethanolamine + octadecenoate  (cytosol)
   Genes: SJA_RS11600

61. Lysophospholipase L2 (2-acylglycerophosphoethanolamine, n-C14:0), EC 3.1.1.5
   H2O + 2-Acyl-sn-glycero-3-phosphoethanolamine tetradecanoyl <=> H+ + Glycerophosphoethanolamine + Myristic acid  (cytosol)
   Genes: SJA_RS11600

62. Lysophospholipase L2 (2-acylglycerophosphoethanolamine, n-C18:0), EC 3.1.1.5
   H2O + 2-Acyl-sn-glycero-3-phosphoethanolamine (n-C18:0) <=> H+ + Glycerophosphoethanolamine + ocdca  (cytosol)
   Genes: SJA_RS11600

63. Lysophospholipase L1 (2-acylglycerophosphoethanolamine, n-C14:0) (periplasm), EC 3.1.1.5
   H2O + 1-Acyl-sn-glycero-3-phosphoethanolamine tetradecanoyl <=> H+ + Glycerophosphoethanolamine + Myristic acid  (cytosol)
   Genes: SJA_RS11600

64. sn-Glycero-3-phosphoethanolamine glycerophosphohydrolase, EC 3.1.4.2, 3.1.4.46
   H2O + Glycerophosphoethanolamine => H+ + Glycerol-3-phosphate + Aminoethanol  (cytosol)
   Genes: SJA_RS15255 and SJA_RS00405

65. Lysophospholipase L1 (2-acylglycerophosphoethanolamine, n-C16:0) (periplasm), EC 3.1.1.5
   H2O + 1-Acyl-sn-glycero-3-phosphoethanolamine hexadecanoyl <=> H+ + Palmitate + Glycerophosphoethanolamine  (cytosol)
   Genes: SJA_RS11600

66. Lysophospholipase L1 (2-acylglycerophosphoglycerol, n-C16:0) (periplasm), EC 3.1.1.5
   H2O + 1-Acyl-sn-glycero-3-phosphoglycerol hexadecanoyl <=> H+ + Palmitate + Glycerophosphoglycerol  (cytosol)
   Genes: SJA_RS11600

67. Lysophospholipase L2 (2-acylglycerophosphoglycerol, n-C16:0), EC 3.1.1.5
   H2O + 2-Acyl-sn-glycero-3-phosphoglycerol hexadecanoyl <=> H+ + Palmitate + Glycerophosphoglycerol  (cytosol)
   Genes: SJA_RS11600

68. Lysophospholipase L1 (2-acylglycerophosphoglycerol, n-C18:0) (periplasm), EC 3.1.1.5
   H2O + 1-Acyl-sn-glycero-3-phosphoglycerol octadecanoyl <=> H+ + ocdca + Glycerophosphoglycerol  (cytosol)
   Genes: SJA_RS11600

69. Lysophospholipase L2 (2-acylglycerophosphoglycerol, n-C18:0), EC 3.1.1.5
   H2O + 2-Acyl-sn-glycero-3-phosphoglycerol octadecanoyl <=> H+ + ocdca + Glycerophosphoglycerol  (cytosol)
   Genes: SJA_RS11600

70. Lysophospholipase L1 (2-acylglycerophosphoglycerol, n-C14:1) (periplasm), EC 3.1.1.5
   H2O + 1-Acyl-sn-glycero-3-phosphoglycerol tetradec-7-enoyl <=> H+ + Glycerophosphoglycerol + tetradecenoate  (cytosol)
   Genes: SJA_RS11600

71. Lysophospholipase L2 (2-acylglycerophosphoglycerol, n-C14:0), EC 3.1.1.5
   H2O + 2-Acyl-sn-glycero-3-phosphoglycerol tetradecanoyl <=> H+ + Glycerophosphoglycerol + Myristic acid  (cytosol)
   Genes: SJA_RS11600

72. Lysophospholipase L2 (2-acylglycerophosphoglycerol, n-C18:1), EC 3.1.1.5
   H2O + 2-Acyl-sn-glycero-3-phosphoglycerol octadec-11-enoyl <=> H+ + Glycerophosphoglycerol + octadecenoate  (cytosol)
   Genes: SJA_RS11600

73. Lysophospholipase L1 (2-acylglycerophosphoglycerol, n-C12:0) (periplasm), EC 3.1.1.5
   H2O + 1-Acyl-sn-glycero-3-phosphoglycerol dodecanoyl <=> H+ + ddca + Glycerophosphoglycerol  (cytosol)
   Genes: SJA_RS11600

74. Lysophospholipase L1 (2-acylglycerophosphoglycerol, n-C14:0) (periplasm), EC 3.1.1.5
   H2O + 1-Acyl-sn-glycero-3-phosphoglycerol tetradecanoyl <=> H+ + Glycerophosphoglycerol + Myristic acid  (cytosol)
   Genes: SJA_RS11600

75. Lysophospholipase L1 (2-acylglycerophosphoglycerol, n-C18:1) (periplasm), EC 3.1.1.5
   H2O + 1-Acyl-sn-glycero-3-phosphoglycerol octadec-11-enoyl <=> H+ + Glycerophosphoglycerol + octadecenoate  (cytosol)
   Genes: SJA_RS11600

76. Lysophospholipase L2 (2-acylglycerophosphoglycerol, n-C16:1), EC 3.1.1.5
   H2O + 2-Acyl-sn-glycero-3-phosphoglycerol hexadec-9-enoyl <=> H+ + Glycerophosphoglycerol + hexadecenoate  (cytosol)
   Genes: SJA_RS11600

77. Lysophospholipase L2 (2-acylglycerophosphoethanolamine, n-C16:1), EC 3.1.1.5
   H2O + 2-Acyl-sn-glycero-3-phosphoethanolamine hexadec-9-enoyl <=> H+ + Glycerophosphoethanolamine + hexadecenoate  (cytosol)
   Genes: SJA_RS11600

78. Lysophospholipase L1 (2-acylglycerophosphoethanolamine, n-C14:1) (periplasm), EC 3.1.1.5
   H2O + 1-Acyl-sn-glycero-3-phosphoethanolamine tetradec-7-enoyl <=> H+ + Glycerophosphoethanolamine + tetradecenoate  (cytosol)
   Genes: SJA_RS11600

79. 1-tetradec-7-enoyl-sn-glycerol 3-phosphate O-acyltransferase (n-C14:1), EC 2.3.1.51
   H+ + Tetradecenoyl-ACP + 1-tetradec-7-enoyl-sn-glycerol 3-phosphate => ACP + 1,2-ditetradec-7-enoyl-sn-glycerol 3-phosphate  (cytosol)
   Genes: SJA_RS09715 and SJA_RS10790 and SJA_RS00605

80. CDP-diacylglycerol synthetase (n-C14:1), EC 2.7.7.41
   CTP + 1,2-ditetradec-7-enoyl-sn-glycerol 3-phosphate <=> PPi + H+ + CDP-1,2-ditetradec-7-enoylglycerol  (cytosol)
   Genes: SJA_RS11440 and SJA_RS15180

81. Phosphatidylserine syntase (n-C14:1), EC 2.7.8.8
   L-Serine + CDP-1,2-ditetradec-7-enoylglycerol => CMP + 2 H+ + phosphatidylserine ditetradec-7-enoyl  (cytosol)
   Genes: SJA_RS11475

82. Phosphatidylserine decarboxylase (n-C14:1), EC 4.1.1.65
   2 H+ + phosphatidylserine ditetradec-7-enoyl <=> CO2 + phosphatidylethanolamine ditetradec-7-enoyl  (cytosol)
   Genes: SJA_RS11480

83. 1-octadecanoyl-sn-glycerol 3-phosphate O-acyltransferase (n-C18:0), EC 2.3.1.51
   2 H+ + Octadecanoyl-ACP + 1-octadecanoyl-sn-glycerol 3-phosphate => ACP + 1,2-dioctadecanoyl-sn-glycerol 3-phosphate  (cytosol)
   Genes: SJA_RS09715 and SJA_RS10790 and SJA_RS00605

84. CDP-diacylglycerol synthetase (n-C18:0), EC 2.7.7.41
   CTP + 1,2-dioctadecanoyl-sn-glycerol 3-phosphate <=> PPi + H+ + CDP-1,2-dioctadecanoylglycerol  (cytosol)
   Genes: SJA_RS11440 and SJA_RS15180

85. Phosphatidylserine syntase (n-C18:0), EC 2.7.8.8
   L-Serine + CDP-1,2-dioctadecanoylglycerol => CMP + 2 H+ + phosphatidylserine dioctadecanoyl  (cytosol)
   Genes: SJA_RS11475

86. Phosphatidylserine decarboxylase (n-C18:0), EC 4.1.1.65
   2 H+ + phosphatidylserine dioctadecanoyl <=> CO2 + phosphatidylethanolamine dioctadecanoyl  (cytosol)
   Genes: SJA_RS11480

87. sn-Glycero-3-phosphocholine glycerophosphohydrolase, EC 3.1.4.2, 3.1.4.46
   H2O + Glycerophosphocholine => H+ + Glycerol-3-phosphate + Choline  (cytosol)
   Genes: SJA_RS15255 and SJA_RS00405

88. Lysophospholipase L2 (2-acylglycerophosphoglycerol, n-C14:1), EC 3.1.1.5
   H2O + 2-Acyl-sn-glycero-3-phosphoglycerol tetradec-7-enoyl => H+ + Glycerophosphoglycerol + tetradecenoate  (cytosol)
   Genes: SJA_RS11600

89. Lysophospholipase L2 (2-acylglycerophosphoethanolamine, n-C14:1), EC 3.1.1.5
   H2O + 2-Acyl-sn-glycero-3-phosphoethanolamine tetradec-7-enoyl => H+ + Glycerophosphoethanolamine + tetradecenoate  (cytosol)
   Genes: SJA_RS11600

90. Lysophospholipase L1 (2-acylglycerophosphoethanolamine, n-C18:0) (periplasm), EC 3.1.1.5
   H2O + H+ + L-2-Lysophosphatidylethanolamine => Glycerophosphoethanolamine + ocdca  (cytosol)
   Genes: SJA_RS11600

91. Lysophospholipase L2 (2-acylglycerophosphotidate, n-C14:1), EC 3.1.1.5
   H2O + 2-tetradec-7-enoyl-sn-glycerol 3-phosphate => 2 H+ + Glycerol-3-phosphate + tetradecenoate  (cytosol)
   Genes: SJA_RS11600

Subsystem: Glycerophospholipid metabolism